A KEGG organism pathway
Organism: Enterobacteriaceae bacterium FGI 57 (Prokaryotes > Bacteria > Enterobacteria > unclassified Enterobacteriaceae)
Derived from the reference map by orthology, which does not show that the pathway is active here.

Reaction sequence 1:
1) Pyruvate + Thiamin diphosphate => 2-(alpha-Hydroxyethyl)thiamine diphosphate. Pyruvate + Thiamin diphosphate <=> 2-(alpha-Hydroxyethyl)thiamine diphosphate + CO2 (R00014, EC 1.2.4.1). Catalysed by pyruvate dehydrogenase E1 component: D782_3756.
2) 2-(alpha-Hydroxyethyl)thiamine diphosphate + Enzyme N6-(lipoyl)lysine <=> [Dihydrolipoyllysine-residue acetyltransferase] S-acetyldihydrolipoyllysine + Thiamin diphosphate (R03270, EC 1.2.4.1). Catalysed by pyruvate dehydrogenase E1 component: D782_3756.
3) [Dihydrolipoyllysine-residue acetyltransferase] S-acetyldihydrolipoyllysine <=> Acetyl-CoA + Enzyme N6-(dihydrolipoyl)lysine. Acetyl-CoA + Enzyme N6-(dihydrolipoyl)lysine <=> CoA + [Dihydrolipoyllysine-residue acetyltransferase] S-acetyldihydrolipoyllysine (R02569, EC 2.3.1.12). Catalysed by pyruvate dehydrogenase E2 component (dihydrolipoyllysine-residue acetyltransferase): D782_3755.
- Alternative to steps 1-3: Pyruvate => Acetyl-CoA. Pyruvate + CoA + NAD+ <=> Acetyl-CoA + CO2 + NADH + H+ (R00209, EC 1.2.1.104). Catalysed by pyruvate dehydrogenase E1 component: D782_3756; dihydrolipoyl dehydrogenase: D782_3754; pyruvate dehydrogenase E2 component (dihydrolipoyllysine-residue acetyltransferase): D782_3755. Alternatively: 2 Reduced ferredoxin + Acetyl-CoA + CO2 + 2 H+ <=> 2 Oxidized ferredoxin + Pyruvate + CoA (R01196, EC 1.2.7.1). Catalysed by pyruvate-ferredoxin/flavodoxin oxidoreductase: D782_2359. Alternatively: Pyruvate + CoA + Oxidized flavodoxin <=> Acetyl-CoA + CO2 + Reduced flavodoxin (R10866, EC 1.2.8.1). Catalysed by pyruvate-ferredoxin/flavodoxin oxidoreductase: D782_2359.
4) Enzyme N6-(dihydrolipoyl)lysine <=> Enzyme N6-(lipoyl)lysine. Enzyme N6-(dihydrolipoyl)lysine + NAD+ <=> Enzyme N6-(lipoyl)lysine + NADH + H+ (R07618, EC 1.8.1.4). Catalysed by dihydrolipoyl dehydrogenase: D782_3754.

Reaction sequence 2:
1) Acetyl-CoA <=> Acetyl phosphate. Acetyl-CoA + Orthophosphate <=> CoA + Acetyl phosphate (R00230, EC 2.3.1.8). Catalysed by phosphotransacetylase: D782_1205; phosphate acetyltransferase: D782_1374.
2) Acetyl phosphate <=> Acetate. ATP + Acetate <=> ADP + Acetyl phosphate (R00315, EC 2.7.2.1). Catalysed by acetate kinase: D782_1375.

Reaction sequence 3:
1) Phosphoenolpyruvate + CO2 => Oxaloacetate. Orthophosphate + Oxaloacetate <=> H2O + Phosphoenolpyruvate + CO2 (R00345, EC 4.1.1.31). Catalysed by phosphoenolpyruvate carboxylase: D782_4406.
2) Oxaloacetate <=> (S)-Malate. (S)-Malate + NAD+ <=> Oxaloacetate + NADH + H+ (R00342, EC 1.1.1.37). Catalysed by malate dehydrogenase: D782_0465.

Further reactions:
- (S)-Malate <=> Pyruvate + CO2. (S)-Malate + NADP+ <=> Pyruvate + CO2 + NADPH + H+ (R00216, EC 1.1.1.40). Catalysed by malate dehydrogenase (oxaloacetate-decarboxylating)(NADP+): D782_1200.
- Pyruvate <=> Phosphoenolpyruvate. ATP + Pyruvate + H2O <=> AMP + Phosphoenolpyruvate + Orthophosphate (R00199, EC 2.7.9.2). Catalysed by pyruvate, water dikinase: D782_1955.
- Phosphoenolpyruvate => Pyruvate. ATP + Pyruvate <=> ADP + Phosphoenolpyruvate (R00200, EC 2.7.1.40). Catalysed by pyruvate kinase: D782_1786, D782_1971.
- Acetyl phosphate => Acetate. Acetyl phosphate + H2O <=> Acetate + Orthophosphate (R00317, EC 3.6.1.7). Catalysed by acylphosphatase: D782_2845.
- Acetyl-CoA + Formate <=> Pyruvate. Acetyl-CoA + Formate <=> CoA + Pyruvate (R00212, EC 2.3.1.54). Catalysed by formate C-acetyltransferase: D782_0578, D782_2909.
- Acetate <=> Acetyl adenylate. ATP + Acetate <=> Diphosphate + Acetyl adenylate (R00316, EC 6.2.1.1). Catalysed by acetyl-CoA synthetase: D782_4186.
- Acetyl adenylate <=> Acetyl-CoA. Acetyl adenylate + CoA <=> AMP + Acetyl-CoA (R00236, EC 6.2.1.1). Catalysed by acetyl-CoA synthetase: D782_4186.
- Acetyl-CoA => Acetoacetyl-CoA. 2 Acetyl-CoA <=> CoA + Acetoacetyl-CoA (R00238, EC 2.3.1.9). Catalysed by acetyl-CoA C-acetyltransferase: D782_0858.
- Acetyl-CoA => (S)-Malate. (S)-Malate + CoA <=> Acetyl-CoA + H2O + Glyoxylate (R00472, EC 2.3.3.9). Catalysed by malate synthase: D782_4259.
- (S)-Malate <=> Pyruvate. (S)-Malate + NAD+ <=> Pyruvate + CO2 + NADH + H+ (R00214, EC 1.1.1.38). Catalysed by malate dehydrogenase (oxaloacetate-decarboxylating): D782_2144.
- Pyruvate => Acetate. Pyruvate + Ubiquinone + H2O <=> Acetate + Ubiquinol + CO2 (R03145, EC 1.2.5.1). Catalysed by pyruvate dehydrogenase (quinone): D782_2938.
- Acetyl-CoA => Malonyl-CoA. ATP + Acetyl-CoA + HCO3- <=> ADP + Orthophosphate + Malonyl-CoA (R00742, EC 6.4.1.2). Catalysed by acetyl-CoA carboxylase, biotin carboxylase subunit: biotin carboxylase (D782_0442); acetyl-CoA carboxylase carboxyl transferase subunit alpha: D782_3686; acetyl-CoA carboxylase carboxyl transferase subunit beta: D782_1347; acetyl-CoA carboxylase biotin carboxyl carrier protein: D782_0443.
- Acetyl-CoA => alpha-Isopropylmalate. alpha-Isopropylmalate + CoA <=> Acetyl-CoA + 3-Methyl-2-oxobutanoic acid + H2O (R01213, EC 2.3.3.13). Catalysed by 2-isopropylmalate synthase: D782_3794.
- Pyruvate <=> (R)-Lactate. (R)-Lactate + Quinone <=> Pyruvate + Hydroquinone (R11591, EC 1.1.5.12). Catalysed by D-lactate dehydrogenase (quinone): D782_1494.
- (R)-Lactate <=> Pyruvate. (R)-Lactate + NAD+ <=> Pyruvate + NADH + H+ (R00704, EC 1.1.1.28). Catalysed by D-lactate dehydrogenase (quinone): D782_1494; D-lactate dehydrogenase: D782_2347.
- Oxaloacetate <=> Phosphoenolpyruvate. ATP + Oxaloacetate <=> ADP + Phosphoenolpyruvate + CO2 (R00341, EC 4.1.1.49). Catalysed by phosphoenolpyruvate carboxykinase (ATP): D782_0314.
- Phosphoenolpyruvate => Pyruvate. Nucleoside triphosphate + Pyruvate <=> NDP + Phosphoenolpyruvate (R02320, EC 2.7.1.40). Catalysed by pyruvate kinase: D782_1786, D782_1971.
- (S)-Malate <=> Fumarate. (S)-Malate <=> Fumarate + H2O (R01082, EC 4.2.1.2). Catalysed by fumarate hydratase D: D782_1972; fumarate hydratase, class I: D782_1664, D782_2063; fumarate hydratase, class II: D782_2064.
- Fumarate => Succinate. Quinone + Succinate <=> Hydroquinone + Fumarate (R02164, EC 1.3.5.1). Catalysed by succinate dehydrogenase flavoprotein subunit: D782_4104; succinate dehydrogenase iron-sulfur subunit: D782_4105; succinate dehydrogenase subunit C: D782_4106; succinate dehydrogenase subunit D: D782_4107.
- (S)-Malate <=> Oxaloacetate. (S)-Malate + FAD <=> Oxaloacetate + FADH2 (R01257, EC 1.1.5.4). Catalysed by malate dehydrogenase (quinone): D782_1430, D782_2182.
- (S)-Lactate => Pyruvate. (S)-Lactate + 2 Ferricytochrome c <=> Pyruvate + 2 Ferrocytochrome c + 2 H+ (R00196, EC 1.1.2.3). Catalysed by L-lactate dehydrogenase (cytochrome): D782_0118.
- Ethanol <=> Acetaldehyde. Ethanol + NADP+ <=> Acetaldehyde + NADPH + H+ (R00746, EC 1.1.1.2). Catalysed by alcohol/geraniol dehydrogenase (NADP+): D782_3967; alcohol dehydrogenase (NADP+): D782_2145.
- Acetaldehyde <=> Acetyl-CoA. Acetaldehyde + CoA + NAD+ <=> Acetyl-CoA + NADH + H+ (R00228, EC 1.2.1.10). Catalysed by aldehyde dehydrogenase: D782_1208; acetaldehyde dehydrogenase / alcohol dehydrogenase: D782_1919; acetaldehyde dehydrogenase: D782_1986.
- Acetaldehyde <=> Acetate. Acetaldehyde + NADP+ + H2O <=> Acetate + NADPH + H+ (R00711, EC 1.2.1.-). Catalysed by aldehyde dehydrogenase: D782_0132.
- Ethanol <=> Acetaldehyde. Ethanol + NAD+ <=> Acetaldehyde + NADH + H+ (R00754, EC 1.1.1.1). Catalysed by S-(hydroxymethyl)glutathione dehydrogenase / alcohol dehydrogenase: D782_2308; alcohol dehydrogenase: D782_1210; acetaldehyde dehydrogenase / alcohol dehydrogenase: D782_1919; alcohol dehydrogenase, propanol-preferring: D782_2142; alcohol dehydrogenase: D782_0131, D782_4447.
- (R)-S-Lactoylglutathione => (R)-Lactate. (R)-S-Lactoylglutathione + H2O <=> Glutathione + (R)-Lactate (R01736, EC 3.1.2.6). Catalysed by hydroxyacylglutathione hydrolase: D782_2884, D782_3657.
- (R)-Lactaldehyde <=> Methylglyoxal. (R)-Lactaldehyde + NAD+ <=> Methylglyoxal + NADH + H+ (R02527, EC 1.1.1.79). Catalysed by glyoxylate/hydroxypyruvate reductase: D782_2709.
- (R)-S-Lactoylglutathione <=> Methylglyoxal. (R)-S-Lactoylglutathione <=> Glutathione + Methylglyoxal (R02530, EC 4.4.1.5). Catalysed by lactoylglutathione lyase: D782_2027.
- Ethanol => Acetaldehyde. Ethanol + Ubiquinone <=> Acetaldehyde + Ubiquinol (R09479, EC 1.1.5.5). Catalysed by alcohol dehydrogenase (quinone), cytochrome c subunit: D782_2835.

Other genes on the map:
- D782_0176: lactate dehydrogenase-like oxidoreductase [K00090; EC 1.1.1.79, 1.1.1.81, 1.1.1.215]
- D782_1844: 2-keto-4-pentenoate hydratase/2-oxohepta-3-ene-1,7-dioic acid hydratase [K29029; EC 5.3.2.2]

The pathway described above: Pyruvate metabolism - Enterobacteriaceae bacterium FGI 57
KEGG pathway ebf00620
Class: Metabolism > Carbohydrate metabolism

Modules complete in this genome:
- Phosphate acetyltransferase-acetate kinase pathway, acetyl-CoA => acetate (M00579)
- CAM (Crassulacean acid metabolism), dark (M00168)
- Pyruvate oxidation, pyruvate => acetyl-CoA (M00307)
